AGORA2 Lactococcus lactis subsp cremoris SK11: Nucleotide interconversion
Organism: Lactococcus lactis subsp cremoris SK11
51 reactions and 24 genes.
Reactions are grouped by the subsystem they have in other AGORA2 strains.

reaction | equation | compartment | EC | gene rule | PMID
2,3-Cyclic UMP 3-nucleotidohydrolase | 2,3-cyclic UMP(1-) + H2O → 3-UMP(2-) + H+ | cytoplasm | 3.1.4.16 | LACR_RS01635 or LACR_RS05730 | -
2,3-Cyclic CMP 3-nucleotidohydrolase | 2,3-Cyclic CMP + H2O → 3-cmp + H+ | cytoplasm | 3.1.4.16 | LACR_RS05730 or LACR_RS01635 | -
2,3-Cyclic AMP 3-nucleotidohydrolase | 2,3-Cyclic AMP + H2O → 3-AMP(2-) + H+ | cytoplasm | 3.1.4.16 | LACR_RS01635 or LACR_RS05730 | -
2,3-Cyclic GMP 3-nucleotidohydrolase | 2,3-Cyclic GMP + H2O → 3-GMP + H+ | cytoplasm | 3.1.4.16 | LACR_RS01635 or LACR_RS05730 | -
Adenylate Kinase | AMP + ATP ⇌ 2 ADP | cytoplasm | 2.7.4.3 | LACR_RS11495 | -
adenylate kinase (Inorganic triphosphate) | AMP + triphosphate(5-) ⇌ ADP + Diphosphate | cytoplasm | 2.7.4.3 | LACR_RS11495 | -
Adenylate Cyclase | ATP → 3,5-cyclic AMP(1-) + Diphosphate | cytoplasm | 4.6.1.1 | LACR_RS01960 or LACR_RS01960 | -
ADPribose Diphosphatase | ADPribose + H2O → AMP + 2 H+ + alpha-D-Ribose 5-phosphate | cytoplasm | 3.6.1.13 | LACR_RS10050 | -
3, 5-Bisphosphate Nucleotidase | H2O + adenosine 3,5-bismonophosphate(4-) → AMP + phosphate | cytoplasm | 3.1.3.7, 3.1.3.97 | - | -
ATPcytidine 5-Phosphotransferase | ATP + Cytidine → ADP + CMP + H+ | cytoplasm | 2.7.1.213, 2.7.1.48 | LACR_RS08820 | -
cytidine kinase (GTP) | Cytidine + GTP → CMP + GDP + H+ | cytoplasm | 2.7.1.213, 2.7.1.48 | LACR_RS08820 | -
ITPcytidine 5-phosphotransferase | Cytidine + ITP(3-) → CMP + H+ + IDP(3-) | cytoplasm | 2.7.4.14 | LACR_RS08990 | -
Cytidylate Kinase (CMP) | ATP + CMP ⇌ ADP + CDP | cytoplasm | 2.7.4.14, 2.7.4.25 | LACR_RS08990 | -
Ribonucleoside-Diphosphate Reductase (CDP) | CDP + Reduced thioredoxin → dCDP + H2O + Oxidized thioredoxin | cytoplasm | 1.17.4.1 | LACR_RS05090 and LACR_RS05095 and LACR_RS05100 | -
Cytidylate Kinase (dCMP) | ATP + dCMP ⇌ ADP + dCDP | cytoplasm | 2.7.4.13, 2.7.4.14, 2.7.4.25 | LACR_RS08990 | -
Deoxyuridine Kinase (ATP:Deoxyuridine) | ATP + Deoxyuridine → ADP + dUMP + H+ | cytoplasm | 2.7.1.145, 2.7.1.21 | LACR_RS02940 | -
Thymidylate Synthase | dUMP + 5,10-Methylenetetrahydrofolate → 7,8-Dihydrofolate + dTMP | cytoplasm | 2.1.1.45 | LACR_RS07850 | -
DTMP Kinase | ATP + dTMP → ADP + dTDP | cytoplasm | 2.7.4.12, 2.7.4.13, 2.7.4.9 | LACR_RS02155 | -
Nucleoside-Diphosphate Kinase (ATP:dTDP) | ATP + dTDP ⇌ ADP + dTTP | cytoplasm | 2.7.4.6 | - | -
Deoxyuridine Phosphorylase | Deoxyuridine + phosphate ⇌ 2-Deoxy-D-ribose 1-phosphate + uracil | cytoplasm | 2.4.2.1, 2.4.2.2, 2.4.2.3, 2.4.2.4 | LACR_RS04795 or LACR_RS07385 | -
Nucleoside-Diphosphate Kinase (ATP:GDP) | ATP + GDP ⇌ ADP + GTP | cytoplasm | 2.7.4.6 | - | -
Nucleoside-Diphosphate Kinase (ATP:UDP) | ATP + UDP ⇌ ADP + UTP | cytoplasm | 2.7.4.6 | - | -
CTP Synthase (NH3) | ATP + Ammonium + UTP → ADP + CTP + 2 H+ + phosphate | cytoplasm | 6.3.4.2 | LACR_RS02410 | -
ribonucleoside-triphosphate reductase (CTP) | CTP + Reduced thioredoxin → dCTP + H2O + Oxidized thioredoxin | cytoplasm | 1.17.4.2 | LACR_RS01350 | -
UTPcytidine 5-phosphotransferase | Cytidine + UTP → CMP + H+ + UDP | cytoplasm | 2.7.1.48 | LACR_RS08820 | -
ribonucleoside-triphosphate reductase (UTP) | Reduced thioredoxin + UTP → dUTP + H2O + Oxidized thioredoxin | cytoplasm | 1.17.4.2 | LACR_RS01350 | -
5-Nucleotidase (AMP) | AMP + H2O → Adenosine + phosphate | cytoplasm | 3.1.3.5 | LACR_RS05730 | -
Purine-Nucleoside Phosphorylase (Adenosine) | Adenosine + phosphate ⇌ Adenine + alpha-D-Ribose 1-phosphate | cytoplasm | 2.4.2.1 | LACR_RS04795 | -
Purine-Nucleoside Phosphorylase (Xanthosine) | phosphate + xanthosine ⇌ alpha-D-Ribose 1-phosphate + Xanthine | cytoplasm | 2.4.2.-, 2.4.2.1 | LACR_RS04795 | -
Ribonucleoside-Diphosphate Reductase (ADP) | ADP + Reduced thioredoxin → dADP + H2O + Oxidized thioredoxin | cytoplasm | 1.17.4.1 | LACR_RS05090 and LACR_RS05095 and LACR_RS05100 | -
guanylate kinase (GMPdATP) | dATP + GMP ⇌ dADP + GDP | cytoplasm | 2.7.4.8 | LACR_RS10430 | -
ATP:AMP Phosphotransferase Ec:2.7.4.11 | ATP + dAMP(2-) ⇌ ADP + dADP | cytoplasm | 2.7.4.11 | LACR_RS11495 | -
Ribonucleoside-Diphosphate Reductase (GDP) | GDP + Reduced thioredoxin → dGDP + H2O + Oxidized thioredoxin | cytoplasm | 1.17.4.1 | LACR_RS05090 and LACR_RS05095 and LACR_RS05100 | -
Deoxyguanylate Kinase (dGMP:ATP) | ATP + dGMP ⇌ ADP + dGDP | cytoplasm | 2.7.4.12, 2.7.4.13, 2.7.4.8 | LACR_RS10430 | -
Ribonucleoside-Diphosphate Reductase (UDP) | Reduced thioredoxin + UDP → dUDP + H2O + Oxidized thioredoxin | cytoplasm | 1.17.4.1 | LACR_RS05100 and LACR_RS05090 and LACR_RS05095 | -
ribonucleoside-triphosphate reductase (ATP) | ATP + Reduced thioredoxin → dATP + H2O + Oxidized thioredoxin | cytoplasm | 1.17.4.2 | LACR_RS01350 | -
ribonucleoside-triphosphate reductase (GTP) | GTP + Reduced thioredoxin → dGTP + H2O + Oxidized thioredoxin | cytoplasm | 1.17.4.2 | LACR_RS01350 | -
Thymidine Kinase (ATP:Thymidine) | ATP + Thymidine → ADP + dTMP + H+ | cytoplasm | 2.7.1.145, 2.7.1.21 | LACR_RS02940 | -
UMP Kinase | ATP + UMP ⇌ ADP + UDP | cytoplasm | 2.7.4.14, 2.7.4.22, 2.7.4.4 | - | -
Adenylosuccinate Synthase | L-aspartate + GTP + IMP → N6-(1,2-Dicarboxyethyl)-AMP + GDP + 2 H+ + phosphate | cytoplasm | 6.3.4.4 | LACR_RS10675 | -
Deoxyadenosine Deaminase | 2-deoxyadenosine + H2O + H+ → Deoxyinosine + Ammonium | cytoplasm | 3.5.4.4 | LACR_RS01550 | -
Deoxyadenosine Kinase | ATP + 2-deoxyadenosine → ADP + dAMP(2-) + H+ | cytoplasm | 2.7.1.145, 2.7.1.74, 2.7.1.76 | (LACR_RS02495 or LACR_RS06135) and (LACR_RS02495 or LACR_RS06135) | -
5-Nucleotidase (dAMP) | dAMP(2-) + H2O → 2-deoxyadenosine + phosphate | cytoplasm | 3.1.3.5, 3.1.3.89 | LACR_RS05730 | -
Guanylate Kinase (GMP:ATP) | ATP + GMP ⇌ ADP + GDP | cytoplasm | 2.7.4.8 | LACR_RS10430 | -
GMP Reductase | GMP + 2 H+ + NADPH → IMP + NADP+ + Ammonium | cytoplasm | 1.7.1.7 | LACR_RS06035 | -
IMP Dehydrogenase | H2O + IMP + NAD+ → H+ + NADH + Xanthosine 5-phosphate | cytoplasm | 1.1.1.205 | LACR_RS01095 | -
GMP Synthase | ATP + L-glutamine + H2O + Xanthosine 5-phosphate → AMP + L-glutamate + GMP + 2 H+ + Diphosphate | cytoplasm | 6.3.5.2 | - | -
5-Nucleotidase (GMP) | GMP + H2O → Guanosine + phosphate | cytoplasm | 3.1.3.5 | LACR_RS05730 | -
5-Nucleotidase (XMP) | H2O + Xanthosine 5-phosphate → phosphate + xanthosine | cytoplasm | 3.1.3.5 | LACR_RS05730 | -
5-Nucleotidase (dGMP) | dGMP + H2O → Deoxyguanosine + phosphate | cytoplasm | 3.1.3.5, 3.1.3.89 | LACR_RS05730 | -
ATP:Deoxyguanosine 5-Phosphotransferase | ATP + Deoxyguanosine → ADP + dGMP + H+ | cytoplasm | 2.7.1.113 | (LACR_RS06135 or LACR_RS02495) and (LACR_RS06135 or LACR_RS02495) | -